Valine, leucine and isoleucine biosynthesis in Shewanella frigidimarina NCIMB 400
Subsystem of KBase model GCF_000014705.1, a genome-scale metabolic model of Shewanella frigidimarina NCIMB 400. It holds 9 reactions and 7 genes.
The model file names no subsystems; reactions are grouped by the subsystem or pathway that their identifiers have in BiGG, VMH, KEGG or MetaCyc, so a group may be only a fragment of its pathway.

- H2O + Acetyl-CoA + 3-Methyl-2-oxobutanoate → CoA + H+ + 2-Isopropylmalate in the cytosol. acetyl-CoA:3-methyl-2-oxobutanoate C-acetyltransferase (thioester-hydrolysing, carboxymethyl-forming) (EC 2.3.3.13, 4.1.3.12), encoded by leuA [SFRI_RS19655]. KEGG R01213.
- 2-Isopropylmalate ⇌ H2O + 2-Isopropylmaleate in the cytosol. 2-Isopropylmalate hydro-lyase (EC 4.2.1.33), encoded by leuD [SFRI_RS19640] or leuC [SFRI_RS19645] or (leuD [SFRI_RS19640] and leuC [SFRI_RS19645]). KEGG R03968.
- 3-Isopropylmalate ⇌ H2O + 2-Isopropylmaleate in the cytosol. 3-Isopropylmalate hydro-lyase (EC 4.2.1.33), encoded by leuD [SFRI_RS19640] or leuC [SFRI_RS19645] or (leuD [SFRI_RS19640] and leuC [SFRI_RS19645]). KEGG R04001.
- 2-Aceto-2-hydroxybutanoate ⇌ (R)-3-Hydroxy-3-methyl-2-oxopentanoate in the cytosol. (S)-2-Aceto-2-hydroxybutanoate:NADP+ oxidoreductase (isomerizing) (EC 1.1.1.86, 5.4.99.3), encoded by ilvC [SFRI_RS02170]. KEGG R05069.
- NADP + 2,3-Dihydroxy-3-methylvalerate ⇌ NADPH + H+ + (R)-3-Hydroxy-3-methyl-2-oxopentanoate in the cytosol. (R)-2,3-Dihydroxy-3-methylpentanoate:NADP+ oxidoreductase (isomerizing) (EC 1.1.1.86), encoded by ilvC [SFRI_RS02170]. KEGG R05068.
- NAD + 3-Isopropylmalate ⇌ NADH + H+ + 2-isopropyl-3-oxosuccinate in the cytosol. 3-Isopropylmalate:NAD+ oxidoreductase (EC 1.1.1.85), encoded by leuB [SFRI_RS19650]. KEGG R04426.
- H2O + NAD + L-Isoleucine ⇌ NADH + NH3 + H+ + 3MOP in the cytosol. L-Isoleucine:NAD+ oxidoreductase(deaminating) (EC 1.4.1.9), encoded by SFRI_RS11675. KEGG R02196.
- 2,3-Dihydroxy-3-methylvalerate → H2O + 3MOP in the cytosol. (R)-2,3-Dihydroxy-3-methylpentanoate hydro-lyase (EC 4.2.1.9), encoded by ilvD [SFRI_RS02185]. KEGG R05070.
- NADP + 2,3-Dihydroxy-isovalerate ⇌ NADPH + H+ + 2-Oxo-3-hydroxyisovalerate in the cytosol. (R)-2,3-Dihydroxy-3-methylbutanoate:NADP+ oxidoreductase (isomerizing) (EC 1.1.1.86), encoded by ilvC [SFRI_RS02170]. KEGG R04440.